One subsystem of SRR9220655.asm1 (Gibbons-Lab/2021_microbiome_course_data), a genome-scale metabolic model of an organism or community that the file does not name: 104 reactions and 89 genes.
The model file names no subsystems; reactions are grouped by the subsystem or pathway that their identifiers have in BiGG, VMH, KEGG or MetaCyc, so a group may be only a fragment of its pathway.

- (S)-Propane-1,2-diol [extracellular space] ⇌ (S)-Propane-1,2-diol [cytosol]. S-Propane-1,2-diol facilitated transport, encoded by k141_15_84.
- 1,4-alpha-D-glucan → Maltohexaose in the periplasm. Alpha-amylase (periplasm), encoded by k141_26_180.
- Arbutin 6-phosphate + H2O → D-Glucose 6-phosphate + Hydroquinone in the cytosol. Arbutin 6-phosphate glucohydrolase (EC 3.2.1.86), encoded by k141_47_184 or k141_47_185 or (k141_47_184 and k141_47_185).
- D-Glucose 1-phosphate ⇌ D-Glucose 6-phosphate in the cytosol. Phosphoglucomutase (EC 5.4.2.2, 5.4.2.5, 5.4.2.8), encoded by k141_11_52 or k141_17_14 or k141_3_6 or k141_47_181.
- N-acetylmuramate 6-phosphate + H2O → N-Acetyl-D-glucosamine 6-phosphate + D-Lactate in the cytosol. N-acetylmuramate 6-phosphate hydrolase (EC 4.2.1.126), encoded by k141_32_29.
- N-Acetyl-D-glucosamine 6-phosphate + H2O → Acetate + D-Glucosamine 6-phosphate in the cytosol. N-acetylglucosamine-6-phosphate deacetylase (EC 3.5.1.25), encoded by k141_50_6.
- D-Glucosamine 6-phosphate + H2O → D-Fructose 6-phosphate + Ammonium in the cytosol. Glucosamine-6-phosphate deaminase (EC 3.5.99.6), encoded by k141_44_21.
- Allulose 6-phosphate ⇌ D-Fructose 6-phosphate in the cytosol. Allulose 6-phosphate epimerase (EC 5.1.3.-), encoded by k141_3_104.
- D-Fructose 6-phosphate + H2O → D-Fructose + Phosphate in the cytosol. D-fructose 6-phosphate phosphatase, encoded by k141_38_16 or k141_9_95.
- ATP + D-Fructose → ADP + D-Fructose 6-phosphate + H+ in the cytosol. Hexokinase (D-fructose:ATP) (EC 2.7.1.1, 2.7.1.4), encoded by k141_15_133 or k141_3_161 or k141_3_57 or k141_9_140.
- D-Mannose 6-phosphate ⇌ D-Fructose 6-phosphate in the cytosol. Mannose-6-phosphate isomerase (EC 5.3.1.8), encoded by k141_3_160.
- NAD+ + D-Sorbitol 6-phosphate ⇌ D-Fructose 6-phosphate + H+ + NADH in the cytosol. Sorbitol-6-phosphate dehydrogenase (EC 1.1.1.140), encoded by k141_26_38 or k141_36_40.
- N-Acetyl-D-mannosamine 6-phosphate ⇌ N-Acetyl-D-glucosamine 6-phosphate in the cytosol. N-acetylmannosamine 6-phosphate epimerase (EC 5.1.3.9), encoded by k141_3_241.
- Adenosine + H2O → Adenine + D-Ribose in the cytosol. Adenosine hydrolase (EC 3.2.2.1, 3.2.2.7, 3.2.2.8), encoded by k141_9_118.
- ATP + D-Ribose → ADP + H+ + Alpha-D-Ribose 5-phosphate in the cytosol. Ribokinase (EC 2.7.1.15), encoded by k141_27_35 or k141_3_161.
- Alpha-D-Ribose 1-phosphate ⇌ Alpha-D-Ribose 5-phosphate in the cytosol. Phosphopentomutase (EC 5.4.2.2, 5.4.2.7), encoded by k141_11_52 or k141_36_134 or k141_3_6 or k141_47_181.
- H2O + Alpha-D-Ribose 5-phosphate → Phosphate + D-Ribose in the cytosol. Ribose 5-phosphate phosphatase, encoded by k141_38_16 or k141_9_95.
- Butanol + NAD+ ⇌ Butanal + H+ + NADH in the cytosol. Alcohol dehydrogenase (butanol) (EC 1.1.1.-), encoded by k141_42_33.
- Butanal + H2O + NAD+ → Butyrate (n-C4:0) + 2 H+ + NADH in the cytosol. Aldehyde dehydrogenase (butanal, NAD), encoded by k141_15_96.
- H2O + NAD+ + Phenylacetaldehyde ⇌ 2 H+ + NADH + Phenylacetic acid in the cytosol. Aldehyde dehydrogenase (phenylacetaldehyde, NAD) (EC 1.2.1.39, 1.2.1.5), encoded by k141_15_96.
- ATP + CoA + Phenylacetic acid → AMP + Phenylacetyl-CoA + Diphosphate in the cytosol. Phenylacetate-CoA ligase (EC 6.2.1.30), no gene assigned.
- D-Allose + ATP → ADP + D-Allose 6-phosphate + H+ in the cytosol. Allose kinase (EC 2.7.1.55), no gene assigned.
- D-Allose 6-phosphate ⇌ Allulose 6-phosphate in the cytosol. Allose 6-phosphate isomerase (EC 5.3.1.6), encoded by k141_47_41.
- Allantoate + 2 H2O + 2 H+ → CO2 + 2 Ammonium + (-)-Ureidoglycolate in the cytosol. Allantoate amidohydrolase (EC 3.5.3.9), no gene assigned.
- N-Acetyl-D-mannosamine + ATP → N-Acetyl-D-mannosamine 6-phosphate + ADP + H+ in the cytosol. N-acetyl-D-mannosamine kinase (EC 2.7.1.60), encoded by k141_45_85 or k141_9_140.
- D Arabinose ⇌ D-Ribulose in the cytosol. L-fucose isomerase (EC 5.3.1.3), encoded by k141_3_107.
- L-Arginine + H2O → L-Citrulline + Ammonium in the cytosol. Arginine deiminase (EC 3.5.3.6), encoded by k141_45_108.
- L-ascorbate-6-phosphate + H2O → 3-keto-L-gulonate-6-phosphate + H+ in the cytosol. L-ascorbate 6-phosphate lactonase (EC 3.1.1.-), encoded by k141_50_8.
- 3-keto-L-gulonate-6-phosphate + H+ → CO2 + L-Xylulose 5-phosphate in the cytosol. 3-keto-L-gulonate 6-phosphate decarboxylase (EC 4.1.1.85), encoded by k141_50_12.
- L-Xylulose 5-phosphate → L-Ribulose 5-phosphate in the cytosol. L-xylulose 5-phosphate 3-epimerase (EC 5.-.-.-, 5.1.3.22), encoded by k141_50_13.
- L-Ribulose 5-phosphate ⇌ D-Xylulose 5-phosphate in the cytosol. L-ribulose-phosphate 4-epimerase (EC 5.1.3.4), encoded by k141_34_22 or k141_50_14.
- 6-Phospho-beta-D-glucosyl-(1,4)-D-glucose + H2O → D-Glucose 6-phosphate + D-Glucose in the cytosol. 6-phospho-beta-glucosidase, encoded by k141_1_31 or k141_47_184 or k141_47_185.
- Cytidine + H2O → Cytosine + D-Ribose in the cytosol. Cytidine hydrolase (EC 3.2.2.3, 3.2.2.8), encoded by k141_9_118.
- 2,3-diaminopropionate + H2O + H+ → 2 Ammonium + Pyruvate in the cytosol. 2,3-diaminopropionate amonnia lyase (EC 4.3.1.15), no gene assigned.
- Diacetylchitobiose-6-phosphate + H2O → N-Acetyl-D-glucosamine 6-phosphate + N-Acetyl-D-glucosamine in the cytosol. Diacetylchitobiose-6-phosphate hydrolase, encoded by k141_47_185.
- Dihydroxyacetone + Phosphoenolpyruvate → Dihydroxyacetone phosphate + Pyruvate in the cytosol. Dihydroxyacetone phosphotransferase (EC 2.7.1.121), encoded by (k141_17_3 and k141_17_4) or (k141_17_3 and k141_17_4 and k141_20_23 and k141_20_24) or (k141_17_2 and k141_17_3 and k141_17_4 and k141_20_23 and k141_20_24).
- L-Fuculose 1-phosphate ⇌ Dihydroxyacetone phosphate + L-Lactaldehyde in the cytosol. L-fuculose 1-phosphate aldolase (EC 4.1.2.17), encoded by k141_3_106.
- Glycerol 3-phosphate + NADP+ ⇌ Dihydroxyacetone phosphate + H+ + NADPH in the cytosol. Glycerol-3-phosphate dehydrogenase (NADP) (EC 1.1.1.94), encoded by k141_1_80 or k141_9_166.
- L-Rhamnulose 1-phosphate ⇌ Dihydroxyacetone phosphate + L-Lactaldehyde in the cytosol. Rhamnulose-1-phosphate aldolase (EC 4.1.2.19), encoded by k141_3_108.
- D-Tagatose 1,6-biphosphate ⇌ Dihydroxyacetone phosphate + Glyceraldehyde 3-phosphate in the cytosol. Tagatose-bisphosphate aldolase (EC 4.1.2.40), encoded by k141_36_117 or k141_3_222 or k141_9_20.
- Glyceraldehyde 3-phosphate + H2O → D-Glyceraldehyde + Phosphate in the cytosol. Glyceraldehyde-3-phosphate phosphatase, encoded by k141_38_16.
- D-Glyceraldehyde + H+ + NADH ⇌ Glycerol + NAD+ in the cytosol. Alcohol dehydrogenase (glycerol) (EC 1.1.1.21, 1.1.1.72), encoded by k141_32_66 or k141_42_33 or k141_42_67.
- ATP + Glycerol → ADP + Glycerol 3-phosphate + H+ in the cytosol. Glycerol kinase (EC 2.7.1.30), encoded by k141_15_82 or k141_34_110.
- Glycerol 3-phosphate + H2O → Glycerol + Phosphate in the cytosol. Glycerol-3-phosphatase (EC 3.1.3.2, 3.1.3.21), encoded by k141_1_104.
- H2O + L-Lactaldehyde + NAD+ → 2 H+ + L-Lactate + NADH in the cytosol. Lactaldehyde dehydrogenase (EC 1.2.1.22), encoded by k141_15_96.
- ATP + Deoxyribose → 2-Deoxy-D-ribose 5-phosphate + ADP + H+ in the cytosol. Deoxyribokinase (EC 2.7.1.15), encoded by k141_27_35 or k141_3_161.
- 2-Deoxy-D-ribose 5-phosphate → Acetaldehyde + Glyceraldehyde 3-phosphate in the cytosol. Deoxyribose-phosphate aldolase (EC 4.1.2.4), encoded by k141_36_140.
- Acetaldehyde + H2O + NAD+ → Acetate + 2 H+ + NADH in the cytosol. Aldehyde dehydrogenase (acetaldehyde, NAD) (EC 1.2.1.3, 1.2.1.5), encoded by k141_15_96.
- Acetaldehyde + H2O + NADP+ → Acetate + 2 H+ + NADPH in the cytosol. Aldehyde dehydrogenase (acetaldehyde, NADP) (EC 1.2.1.-, 1.2.1.4, 1.2.1.5), encoded by k141_15_96 or k141_26_228.
- 2-Deoxy-D-ribose 1-phosphate ⇌ 2-Deoxy-D-ribose 5-phosphate in the cytosol. Phosphopentomutase 2 (deoxyribose) (EC 5.4.2.7), encoded by k141_36_134.
- D-Fructose 1-phosphate + H2O → D-Fructose + Phosphate in the cytosol. D-fructose 1-phosphate phosphatase, encoded by k141_38_16 or k141_9_95.
- L-Fucose ⇌ L-fuculose in the cytosol. L-fucose isomerase (EC 5.3.1.3), encoded by k141_3_107.
- ATP + L-fuculose → ADP + L-Fuculose 1-phosphate + H+ in the cytosol. L-fuculokinase (EC 2.7.1.51), no gene assigned.
- H2O + Sucrose 6-phosphate → D-Fructose + D-Glucose 6-phosphate in the cytosol. Beta-fructofuranosidase (EC 3.2.1.26), encoded by k141_27_86.
- ATP + D-Fructose 1-phosphate → ADP + D-Fructose 1,6-bisphosphate + H+ in the cytosol. Fructose-1-phosphate kinase (EC 2.7.1.56), encoded by k141_27_35 or k141_3_21 or k141_3_223.
- H2O + Melibiose → D-Galactose + D-Glucose in the cytosol. A-galactosidase (melibiose) (EC 3.2.1.22), encoded by k141_26_180 or k141_3_43.
- ATP + D-Galactose ⇌ ADP + Alpha-D-Galactose 1-phosphate + H+ in the cytosol. Galactokinase (EC 2.7.1.6), encoded by k141_11_31 or k141_42_28.
- Gamma-glutamyl-gamma aminobutyric acid + H2O → 4-Aminobutanoate + L-Glutamate in the cytosol. Gamma-glutamyl-gamma-aminobutyric acid hydrolase (EC 3.5.1.94), encoded by k141_9_81.
- ATP + L-Glutamate + Putrescine → ADP + Gamma-glutamyl-putrescine + H+ + Phosphate in the cytosol. Gamma glutamyl putrescine synthase (EC 6.3.1.11), encoded by k141_9_9.
- Gamma-glutamyl-putrescine + H2O + O2 → Gamma-glutamyl-gamma-butyraldehyde + Hydrogen peroxide + Ammonium in the cytosol. Gamma glutamyl putrescine oxidase, no gene assigned.
- Galactitol 1-phosphate + NAD+ ⇌ H+ + NADH + D-Tagatose 6-phosphate in the cytosol. Galactitol-1-phosphate dehydrogenase (EC 1.1.1.251), encoded by k141_27_12.
- ATP + D-Tagatose 6-phosphate → ADP + H+ + D-Tagatose 1,6-biphosphate in the cytosol. Phosphofructokinase (EC 2.7.1.11, 2.7.1.144, 2.7.1.56), encoded by k141_20_67 or k141_3_21 or k141_3_223.
- (3S)-3-Hydroxyadipyl-CoA + NAD+ ⇌ H+ + NADH + 3-Oxoadipyl-CoA in the cytosol. 3-hydroxyadipyl-CoA dehydrogenase (NAD+) (EC 1.1.1.157, 1.1.1.35), no gene assigned.
- H+ + Hydroxypyruvate + NADH → (R)-Glycerate + NAD+ in the cytosol. Hydroxypyruvate reductase (NADH) (EC 1.1.1.26, 1.1.1.29, 1.1.1.81), encoded by k141_27_13 or k141_28_117 or k141_34_13.
- 2-Hydroxy-3-oxopropanoate + H+ + NADH ⇌ (R)-Glycerate + NAD+ in the cytosol. Tartronate semialdehyde reductase (EC 1.1.1.60), encoded by k141_20_27.
- Myo-Inositol + O2 ⇌ D-Glucuronate + H2O + H+ in the cytosol. Myo-Inositol:oxygen oxidoreductase (EC 1.13.99.1), no gene assigned.
- D-Glucuronate ⇌ D-Fructuronate in the cytosol. Glucuronate isomerase (D-glucuronate) (EC 5.3.1.12), no gene assigned.
- D-Mannonate + NAD+ ⇌ D-Fructuronate + H+ + NADH in the cytosol. Mannonate oxidoreductase (EC 1.1.1.57), no gene assigned.
- H2O + Lactose → D-Galactose + D-Glucose in the cytosol. B-galactosidase (EC 3.2.1.108, 3.2.1.23), encoded by k141_3_44 or k141_3_55.
- H2O + Lactose → D-Galactose + D-Glucose in the periplasm. B-galactosidase (EC 3.2.1.108, 3.2.1.23), encoded by k141_3_55.
- H2O + 2(alpha-D-Mannosyl-6-phosphate)-D-glycerate → (R)-Glycerate + D-Mannose 6-phosphate in the cytosol. 2-O-alpha-mannosyl-6-phosphate-D-glycerate hydrolase (EC 3.2.1.170), encoded by k141_15_132.
- H2O + D-Mannose 6-phosphate → D-Mannose + Phosphate in the cytosol. Mannose 6-phosphate phosphatase, encoded by k141_38_16 or k141_9_95.
- ATP + D-Mannose → ADP + H+ + D-Mannose 6-phosphate in the cytosol. Hexokinase (D-mannose:ATP) (EC 2.7.1.1, 2.7.1.7), encoded by k141_9_140.
- D-Mannose 1-phosphate ⇌ D-Mannose 6-phosphate in the cytosol. Phosphomannomutase (EC 5.4.2.8), encoded by k141_11_52 or k141_3_6 or k141_47_181.
- H2O + Maltoheptaose → D-Glucose + Maltohexaose in the cytosol. Maltodextrin glucosidase (maltoheptaose) (EC 3.2.1.20), encoded by k141_15_68 or k141_26_180.
- H2O + Maltohexaose → D-Glucose + Maltopentaose in the cytosol. Maltodextrin glucosidase (maltohexaose) (EC 3.2.1.20), encoded by k141_15_68 or k141_26_180.
- H2O + Maltopentaose → D-Glucose + Maltotetraose in the cytosol. Maltodextrin glucosidase (maltopentaose) (EC 3.2.1.20, 3.2.1.74), encoded by k141_15_68 or k141_26_180.
- H2O + Maltotetraose → D-Glucose + Maltotriose in the cytosol. Maltodextrin glucosidase (maltotetraose), encoded by k141_15_68 or k141_26_180.
- H2O + Maltotriose → D-Glucose + Maltose in the cytosol. Maltodextrin glucosidase (maltotriose) (EC 3.2.1.20), encoded by k141_15_68 or k141_26_180.
- Trehalose ⇌ Maltose in the cytosol. Maltose trehalose isomerase (EC 5.4.99.16), encoded by k141_15_68 or k141_17_42.
- D-Mannonate → 2-Dehydro-3-deoxy-D-gluconate + H2O in the cytosol. D-mannonate hydrolyase (EC 4.2.1.8), no gene assigned.
- 2-Dehydro-3-deoxy-D-gluconate + ATP → 2-Dehydro-3-deoxy-D-gluconate 6-phosphate + ADP + H+ in the cytosol. 2-dehydro-3-deoxygluconokinase (EC 2.7.1.178, 2.7.1.45), encoded by k141_3_255.
- 2-Oxobutanoate + CoA → Formate + Propanoyl-CoA in the cytosol. 2-Oxobutanoate formate lyase (EC 2.3.1.54), encoded by k141_27_131 or k141_27_132 or (k141_27_131 and k141_27_132).
- NADP+ + Propanoyl-CoA ⇌ H+ + NADPH + Propenoyl-CoA in the cytosol. Propanoyl-CoA:NADP+ 2-oxidoreductase (EC 1.3.1.-, 1.3.1.84), encoded by k141_32_66.
- Phosphate + Propanoyl-CoA → CoA + Propanoyl phosphate in the cytosol. Phosphate acetyltransferase (EC 2.3.1.222, 2.3.1.8), encoded by k141_32_48.
- ADP + Propanoyl phosphate ⇌ ATP + Propionate (n-C3:0) in the cytosol. Propionate kinase (EC 2.7.2.15), encoded by k141_19_3.
- 2-Phosphoglycolate + H2O → Glycolate + Phosphate in the cytosol. Phosphoglycolate phosphatase (EC 3.1.3.18), encoded by k141_17_14 or k141_1_104 or k141_38_16.
- Glycolate + Ubiquinone-8 → Glyoxylate + Ubiquinol-8 in the cytosol. Glycolate oxidase, encoded by k141_9_66.
- Glycolate + Menaquinone 8 → Glyoxylate + Menaquinol 8 in the cytosol. Glycolate oxidase, encoded by k141_9_66.
- 2-Demethylmenaquinone 8 + Glycolate → 2-Demethylmenaquinol 8 + Glyoxylate in the cytosol. Glycolate oxidase, encoded by k141_9_66.
- H+ + D-Lactaldehyde + NADPH → (R)-Propane-1,2-diol + NADP+ in the cytosol. Propane-1,2-diol:NADP+ 1-oxidoreductase (EC 1.1.1), encoded by k141_27_53 or k141_45_122.
- L-Rhamnose ⇌ L-Rhamnulose in the cytosol. L-rhamnose isomerase (EC 5.3.1.14), no gene assigned.
- ATP + L-Rhamnulose → ADP + H+ + L-Rhamnulose 1-phosphate in the cytosol. Rhamnulokinase (EC 2.7.1.5), encoded by k141_3_108.
- H2O + D-Ribulose 5-phosphate → Phosphate + D-Ribulose in the cytosol. Ribulose-5-Phosphate Phosphatase, encoded by k141_38_16.
- H2O + Sucrose → D-Fructose + D-Glucose in the cytosol. Sucrose hydrolyzing enzyme (EC 2.4.1.10, 2.4.1.4, 2.4.1.9, 3.2.1.10, 3.2.1.20, 3.2.1.26, 3.2.1.48), encoded by k141_15_68 or k141_26_136 or k141_27_86.
- H2O + Alpha,alpha'-Trehalose 6-phosphate → D-Glucose 6-phosphate + D-Glucose in the cytosol. Trehalose-6-phosphate hydrolase (EC 3.2.1.122, 3.2.1.93), encoded by k141_15_68 or k141_17_42.
- H2O + UDP-N-acetyl-D-glucosamine → N-Acetyl-D-glucosamine 1-phosphate + 2 H+ + UMP in the periplasm. UDP-N-acetyl-D-glucosamine pyrophosphohydrolase (periplasm) (EC 3.6.1.45), encoded by k141_32_2.
- N-Acetyl-D-glucosamine 1-phosphate + H2O → N-Acetyl-D-glucosamine + Phosphate in the periplasm. N-acetyl-D-glucosamine 1-phosphatase (periplasm) (EC 3.1.3.10), no gene assigned.
- UDPglucose ⇌ UDPgalactose in the cytosol. UDPglucose 4-epimerase (EC 5.1.3.2), encoded by k141_28_108 or k141_45_91 or k141_47_164.
- H2O + Uridine → D-Ribose + Uracil in the cytosol. Uridine hydrolase (EC 3.2.2.3), encoded by k141_9_118.
- ATP + D-Xylulose → ADP + H+ + D-Xylulose 5-phosphate in the cytosol. Xylulokinase (EC 2.7.1.17), encoded by k141_34_110.
- 5-Dehydro-D-gluconate + H+ + NADPH → D-Gluconate + NADP+ in the cytosol. 5-dehydro-D-gluconate reductase (EC 1.1.1.69), encoded by k141_45_133.
- D-Gluconate + NAD+ ⇌ 5-Dehydro-D-gluconate + H+ + NADH in the cytosol. 5-keto-D-gluconate 5-reductase, encoded by k141_45_133.
- ATP + D-Gluconate → 6-Phospho-D-gluconate + ADP + H+ in the cytosol. Gluconokinase (EC 2.7.1.12), encoded by k141_34_110.

Genes: k141_15_84, k141_45_133, k141_26_180, k141_47_184, k141_47_185, k141_32_29, k141_9_118, k141_50_6, k141_32_66, k141_42_33, k141_42_67, k141_15_96, k141_26_228, k141_47_41, k141_3_104, k141_3_241, k141_45_85, k141_9_140, k141_3_107, k141_45_108, k141_50_8, k141_1_31, k141_3_255, k141_17_3, k141_17_4, k141_20_23, k141_20_24, k141_17_2, k141_27_35, k141_3_161, k141_36_140, k141_38_16, k141_9_95, k141_3_106, k141_27_86, k141_3_21, k141_3_223, k141_1_80, k141_9_166, k141_1_104, k141_44_21, k141_11_31, k141_42_28, k141_3_43, k141_9_81, k141_9_9, k141_27_12, k141_9_66, k141_15_82, k141_34_110, k141_15_133, k141_3_57, k141_27_13, k141_28_117, k141_34_13, k141_50_12, k141_3_44, k141_3_55, k141_3_160, k141_15_132, k141_15_68, k141_17_42, k141_27_131, k141_27_132, k141_20_67, k141_17_14, k141_11_52, k141_3_6, k141_47_181, k141_19_3, k141_27_53, k141_45_122, k141_36_134, k141_32_48, k141_34_22, k141_50_14, k141_3_108, k141_26_38, k141_36_40, k141_26_136, k141_36_117, k141_3_222, k141_9_20, k141_20_27, k141_32_2, k141_28_108, k141_45_91, k141_47_164, k141_50_13

Subsystem: Alternate Carbon Metabolism